GCA_030296915.1 (dienerlab/2026_strain_course): pyrimidine deoxyribonucleotides de novo biosynthesis II
Organism: an organism or community that the file does not name
23 reactions and 5 genes.

reaction | equation | compartment | EC | gene rule | PMID
ATP:2'-deoxy-5-hydroxymethylcytidine-5'-diphosphate phosphotransferase | ATP + 2'-Deoxy-5-hydroxymethylcytidine-5'-diphosphate <-> ADP + 2'-Deoxy-5-hydroxymethylcytidine-5'-triphosphate | cytosol | 2.7.4.6 | AP028031_1_2343 | -
ATP:5-hydroxymethyldeoxycytidylate phosphotransferase | ADP + 2'-Deoxy-5-hydroxymethylcytidine-5'-diphosphate <-> H+ + ATP + 5-Hydroxymethyldeoxycytidylate | cytosol | 2.7.4.12, 2.7.4.13, 2.7.4.9 | AP028031_1_11 | -
ATP:UDP phosphotransferase | ATP + UDP <-> ADP + UTP | cytosol | 2.7.4.6 | AP028031_1_2343 | -
Anaerobic Uridine desoxribonucleotide-triphosphate reductase | H+ + UTP + Formate -> H2O + CO2 + dUTP | cytosol | 1.1.98.6 | AP028031_1_1822 or AP028031_1_235 | -
ATP:dUDP phosphotransferase | ATP + dUDP <-> ADP + dUTP | cytosol | 2.7.4.6 | AP028031_1_2343 | -
ATP:GDP phosphotransferase | ATP + GDP <-> ADP + GTP | cytosol | 2.7.4.6 | AP028031_1_2343 | -
ATP:nucleoside-diphosphate phosphotransferase | ATP + NDP <-> ADP + NTP | cytosol | 2.7.4.6 | AP028031_1_2343 | -
ATP:CDP phosphotransferase | ATP + CDP <-> ADP + CTP | cytosol | 2.7.4.6 | AP028031_1_2343 | -
Anaerobic Cytosine desoxribonucleotide-triphosphate reductase | H+ + Formate + CTP -> H2O + CO2 + dCTP | cytosol | 1.1.98.6 | AP028031_1_1822 or AP028031_1_235 | -
ATP:dCDP phosphotransferase | ATP + dCDP <-> ADP + dCTP | cytosol | 2.7.4.6 | AP028031_1_2343 | -
ATP:IDP phosphotransferase | ATP + IDP <-> ADP + ITP | cytosol | 2.7.4.6 | AP028031_1_2343 | -
ATP:dADP phosphotransferase | ATP + dADP <-> ADP + dATP | cytosol | 2.7.4.6 | AP028031_1_2343 | -
ATP:(d)GMP phosphotransferase | H+ + ATP + dGMP <-> ADP + dGDP | cytosol | 2.7.4.12, 2.7.4.13, 2.7.4.9 | AP028031_1_11 | -
ATP:dGDP phosphotransferase | ATP + dGDP <-> ADP + dGTP | cytosol | 2.7.4.6 | AP028031_1_2343 | -
ATP:dUMP phosphotransferase | H+ + ATP + dUMP <-> ADP + dUDP | cytosol | 2.7.4.12, 2.7.4.13, 2.7.4.9 | AP028031_1_11 | -
5,10-Methylenetetrahydrofolate:dUMP C-methyltransferase | 5-10-Methylenetetrahydrofolate + dUMP -> Dihydrofolate + dTMP | cytosol | 2.1.1.45 | AP028031_1_2241 | -
ATP:dTMP phosphotransferase | H+ + ATP + dTMP <-> ADP + dTDP | cytosol | 2.7.4.12, 2.7.4.13, 2.7.4.9 | AP028031_1_11 | -
ATP:dTDP phosphotransferase | ATP + dTDP <-> ADP + TTP | cytosol | 2.7.4.6 | AP028031_1_2343 | -
TMDSf | 5-10-Methylenetetrahydrofolate + dUMP + FMNH2 <-> H+ + Tetrahydrofolate + dTMP + FMN | cytosol | 2.1.1.45 | AP028031_1_2241 | -
ATP:dIDP phosphotransferase | ATP + dIDP <-> ADP + dITP | cytosol | 2.7.4.6 | AP028031_1_2343 | -
ATP:deoxynucleoside-phosphate phosphotransferase | ATP + Deoxynucleoside phosphate <-> ADP + Deoxynucleoside diphosphate | cytosol | 2.7.4.12, 2.7.4.13, 2.7.4.9 | AP028031_1_11 | -
Anaerobic Adenosine desoxribonucleotide-triphosphate reductase | H+ + ATP + Formate -> H2O + CO2 + dATP | cytosol | 1.1.98.6 | AP028031_1_1822 or AP028031_1_235 | -
Anaerobic Guanine desoxribonucleotide-triphosphate reductase | H+ + Formate + GTP -> H2O + CO2 + dGTP | cytosol | 1.1.98.6 | AP028031_1_1822 or AP028031_1_235 | -